Cardiolipin Biosynthesis CL(18:1(9Z)/16:0/16:0/22:5(4Z,7Z,10Z,13Z,16Z)) (SMP0291507)

Organism: Mus musculus
Category: Metabolite Pathway / Metabolic

Summary
Cardiolipin (CL) is an important component of the inner mitochondrial membrane where it constitutes about 20% of the total lipid composition. It is essential for the optimal function of numerous enzymes that are involved in mitochondrial energy metabolism (Wikipedia). Cardiolipin biosynthesis occurs mainly in the mitochondria, but there also exists an alternative synthesis route for CDP-diacylglycerol that takes place in the endoplasmic reticulum. This second route may supplement this pathway. All membrane-localized enzymes are coloured dark green in the image. First, dihydroxyacetone phosphate (or glycerone phosphate) from glycolysis is used by the cytosolic enzyme glycerol-3-phosphate dehydrogenase [NAD(+)] to synthesize sn-glycerol 3-phosphate. Second, the mitochondrial outer membrane enzyme glycerol-3-phosphate acyltransferase esterifies an acyl-group to the sn-1 position of sn-glycerol 3-phosphate to form 1-acyl-sn-glycerol 3-phosphate (lysophosphatidic acid or LPA). Third, the enzyme 1-acyl-sn-glycerol-3-phosphate acyltransferase converts LPA into phosphatidic acid (PA or 1,2-diacyl-sn-glycerol 3-phosphate) by esterifying an acyl-group to the sn-2 position of the glycerol backbone. PA is then transferred to the inner mitochondrial membrane to continue cardiolipin synthesis. Fourth, magnesium-dependent phosphatidate cytidylyltransferase catalyzes the conversion of PA into CDP-diacylglycerol. Fifth, CDP-diacylglycerol--glycerol-3-phosphate 3-phosphatidyltransferase synthesizes phosphatidylglycerophosphate (PGP). Sixth, phosphatidylglycerophosphatase and protein-tyrosine phosphatase dephosphorylates PGP to form phosphatidylglycerol (PG). Last, cardiolipin synthase catalyzes the synthesis of cardiolipin by transferring a phosphatidyl group from a second CDP-diacylglycerol to PG. It requires a divalent metal cation cofactor.

Reactions among these elements
1. Cytidine triphosphate + PA(18:1(9Z)/16:0) => Pyrophosphate + CDP-DG(18:1(9Z)/16:0); catalyst: Phosphatidate cytidylyltransferase 2 (Cds2)
2. Dihydroxyacetone phosphate + NADH => Glycerol 3-phosphate + NAD; catalyst: Glycerol-3-phosphate dehydrogenase [NAD(+)], cytoplasmic (Gpd1)
3. CDP-DG(18:1(9Z)/16:0) + Glycerol 3-phosphate => PGP(18:1(9Z)/16:0) + Cytidine monophosphate; catalyst: CDP-diacylglycerol--glycerol-3-phosphate 3-phosphatidyltransferase, mitochondrial (Pgs1)
4. Oleoyl-CoA + Glycerol 3-phosphate => Coenzyme A + LysoPA(18:1(9Z)/0:0); catalyst: Glycerol-3-phosphate acyltransferase (Gpam), glycerol-3-phosphate acyltransferase

Proteins
Glycerol-3-phosphate dehydrogenase [NAD(+)], cytoplasmic (Gpd1, P13707); Glycerol-3-phosphate dehydrogenase [NAD(+)], cytoplasmic (Gpd1, Q5DTS5); 1-Acyl-sn-glycerol-3-phosphate acyltransferase epsilon (Agpat5, Q9D1E8); 1-acyl-sn-glycerol-3-phosphate acyltransferase epsilon (Agpat5, Q8CGN6); Phosphatidate cytidylyltransferase 2 (Cds2, Q99L43); Phosphatidate cytidylyltransferase 2 (Cds2, Q6NSU1); CDP-diacylglycerol--glycerol-3-phosphate 3-phosphatidyltransferase, mitochondrial (Pgs1, Q8BHF7); CDP-diacylglycerol--glycerol-3-phosphate 3-phosphatidyltransferase, mitochondrial (Pgs1, Q8R4R7); Phosphatidylglycerophosphatase and protein-tyrosine phosphatase 1 (Ptpmt1, Q66GT5); Phosphatidylglycerophosphatase and protein-tyrosine phosphatase 1 (Ptpmt1, Q9D622); Glycerol-3-phosphate acyltransferase; Cardiolipin synthase

Genes in the diagram
Gpam, Crls1

Metabolites
CDP-DG(16:0/22:5(4Z,7Z,10Z,13Z,16Z)); CDP-DG(18:1(9Z)/16:0); Coenzyme A; Cytidine monophosphate; Cytidine triphosphate; Dihydroxyacetone phosphate; Glycerol 3-phosphate; Hydrogen Ion; LysoPA(18:1(9Z)/0:0); NAD; NADH; Oleoyl-CoA; PA(18:1(9Z)/16:0); PG(16:0/16:0); PGP(18:1(9Z)/16:0); Phosphate; Pyrophosphate; Water

References
PMID 3027100, PMID 3755721, PMID 3015943, PMID 1721057, PMID 16682971, PMID 16141072